# Metabolic pathways - Bacillus mycoides KBAB4 (part 2 of 8)
KEGG pathway bwe01100
Organism: Bacillus mycoides KBAB4 (Prokaryotes > Bacteria > Bacilli > Bacillus)
Derived from the reference map by orthology, which does not show that the pathway is active here.

Glycolysis (Embden-Meyerhof pathway), glucose => pyruvate (module M00001, complete in this genome)
(6) D-Glyceraldehyde 3-phosphate <=> 3-Phospho-D-glyceroyl phosphate. D-Glyceraldehyde 3-phosphate + Orthophosphate + NAD+ <=> 3-Phospho-D-glyceroyl phosphate + NADH + H+ (R01061, EC 1.2.1.12, 1.2.1.59). Catalysed by glyceraldehyde 3-phosphate dehydrogenase (phosphorylating): BcerKBAB4_4931; glyceraldehyde-3-phosphate dehydrogenase (NAD(P)+) (phosphorylating): BcerKBAB4_4413. Alternatively: D-Glyceraldehyde 3-phosphate + Orthophosphate + NADP+ <=> 3-Phospho-D-glyceroyl phosphate + NADPH + H+ (R01063, EC 1.2.1.59). Catalysed by glyceraldehyde-3-phosphate dehydrogenase (NAD(P)+) (phosphorylating): BcerKBAB4_4413.
(7) 3-Phospho-D-glyceroyl phosphate <=> 3-Phospho-D-glycerate. ATP + 3-Phospho-D-glycerate <=> ADP + 3-Phospho-D-glyceroyl phosphate (R01512, EC 2.7.2.3). Catalysed by phosphoglycerate kinase: BcerKBAB4_4930.
(8) 3-Phospho-D-glycerate <=> 2-Phospho-D-glycerate. 2-Phospho-D-glycerate <=> 3-Phospho-D-glycerate (R01518, EC 5.4.2.11, 5.4.2.12). Catalysed by 2,3-bisphosphoglycerate-dependent phosphoglycerate mutase: BcerKBAB4_1619, BcerKBAB4_1926, BcerKBAB4_2293, BcerKBAB4_3514, BcerKBAB4_4794; 2,3-bisphosphoglycerate-independent phosphoglycerate mutase: BcerKBAB4_4928.
(9) 2-Phospho-D-glycerate <=> Phosphoenolpyruvate. 2-Phospho-D-glycerate <=> Phosphoenolpyruvate + H2O (R00658, EC 4.2.1.11). Catalysed by enolase 1/2/3: BcerKBAB4_4927.
(10) Phosphoenolpyruvate <=> Pyruvate. ATP + Pyruvate <=> ADP + Phosphoenolpyruvate (R00200, EC 2.7.1.40). Catalysed by pyruvate kinase: BcerKBAB4_3056, BcerKBAB4_4428.

Histidine biosynthesis, PRPP => histidine (module M00026, complete in this genome)
(1) 5-Phospho-alpha-D-ribose 1-diphosphate <=> 1-(5-Phospho-D-ribosyl)-ATP. 1-(5-Phospho-D-ribosyl)-ATP + Diphosphate <=> ATP + 5-Phospho-alpha-D-ribose 1-diphosphate (R01071, EC 2.4.2.17). Catalysed by ATP phosphoribosyltransferase: BcerKBAB4_1327; ATP phosphoribosyltransferase regulatory subunit: BcerKBAB4_1326.
(2) 1-(5-Phospho-D-ribosyl)-ATP <=> Phosphoribosyl-AMP. 1-(5-Phospho-D-ribosyl)-ATP + H2O <=> Phosphoribosyl-AMP + Diphosphate (R04035, EC 3.6.1.31). Catalysed by phosphoribosyl-ATP pyrophosphohydrolase: BcerKBAB4_1334.
(3) Phosphoribosyl-AMP <=> 5-(5-Phospho-D-ribosylaminoformimino)-1-(5-phosphoribosyl)-imidazole-4-carboxamide. Phosphoribosyl-AMP + H2O <=> 5-(5-Phospho-D-ribosylaminoformimino)-1-(5-phosphoribosyl)-imidazole-4-carboxamide (R04037, EC 3.5.4.19). Catalysed by phosphoribosyl-AMP cyclohydrolase: BcerKBAB4_1333.
(4) 5-(5-Phospho-D-ribosylaminoformimino)-1-(5-phosphoribosyl)-imidazole-4-carboxamide <=> N-(5'-Phospho-D-1'-ribulosylformimino)-5-amino-1-(5''-phospho-D-ribosyl)-4-imidazolecarboxamide (R04640, EC 5.3.1.16). Catalysed by phosphoribosylformimino-5-aminoimidazole carboxamide ribotide isomerase: BcerKBAB4_1331.
(5) N-(5'-Phospho-D-1'-ribulosylformimino)-5-amino-1-(5''-phospho-D-ribosyl)-4-imidazolecarboxamide <=> D-erythro-1-(Imidazol-4-yl)glycerol 3-phosphate. N-(5'-Phospho-D-1'-ribulosylformimino)-5-amino-1-(5''-phospho-D-ribosyl)-4-imidazolecarboxamide + L-Glutamine <=> D-erythro-1-(Imidazol-4-yl)glycerol 3-phosphate + 1-(5'-Phosphoribosyl)-5-amino-4-imidazolecarboxamide + L-Glutamate (R04558, EC 4.3.2.10). Catalysed by imidazole glycerol-phosphate synthase subunit HisF: BcerKBAB4_1332; imidazole glycerol-phosphate synthase subunit HisH: BcerKBAB4_1330.
(6) D-erythro-1-(Imidazol-4-yl)glycerol 3-phosphate <=> 3-(Imidazol-4-yl)-2-oxopropyl phosphate. D-erythro-1-(Imidazol-4-yl)glycerol 3-phosphate <=> 3-(Imidazol-4-yl)-2-oxopropyl phosphate + H2O (R03457, EC 4.2.1.19). Catalysed by imidazoleglycerol-phosphate dehydratase: BcerKBAB4_1329.
(7) 3-(Imidazol-4-yl)-2-oxopropyl phosphate <=> L-Histidinol phosphate. L-Histidinol phosphate + 2-Oxoglutarate <=> 3-(Imidazol-4-yl)-2-oxopropyl phosphate + L-Glutamate (R03243, EC 2.6.1.9). Catalysed by histidinol-phosphate aminotransferase: BcerKBAB4_1442, BcerKBAB4_2749.
(8) L-Histidinol phosphate <=> L-Histidinol. L-Histidinol phosphate + H2O <=> L-Histidinol + Orthophosphate (R03013, EC 3.1.3.15). Catalysed by histidinol-phosphatase (PHP family): BcerKBAB4_1335.
(9) L-Histidinol <=> L-Histidinal. L-Histidinol + NAD+ <=> L-Histidinal + NADH + H+ (R03012, EC 1.1.1.23). Catalysed by histidinol dehydrogenase: BcerKBAB4_1328.
(10) L-Histidinal <=> L-Histidine. L-Histidinal + H2O + NAD+ <=> L-Histidine + NADH + H+ (R01163, EC 1.1.1.23). Catalysed by histidinol dehydrogenase: BcerKBAB4_1328.

Lysine biosynthesis, acetyl-DAP pathway, aspartate => lysine (module M00525, complete in this genome)
(1) L-Aspartate <=> 4-Phospho-L-aspartate. ATP + L-Aspartate <=> ADP + 4-Phospho-L-aspartate (R00480, EC 2.7.2.4). Catalysed by aspartate kinase: BcerKBAB4_1675, BcerKBAB4_3569.
(2) 4-Phospho-L-aspartate <=> L-Aspartate 4-semialdehyde. L-Aspartate 4-semialdehyde + Orthophosphate + NADP+ <=> 4-Phospho-L-aspartate + NADPH + H+ (R02291, EC 1.2.1.11). Catalysed by aspartate-semialdehyde dehydrogenase: BcerKBAB4_2241, BcerKBAB4_3570.
(3) L-Aspartate 4-semialdehyde <=> (2S,4S)-4-Hydroxy-2,3,4,5-tetrahydrodipicolinate. L-Aspartate 4-semialdehyde + Pyruvate <=> (2S,4S)-4-Hydroxy-2,3,4,5-tetrahydrodipicolinate + H2O (R10147, EC 4.3.3.7). Catalysed by 4-hydroxy-tetrahydrodipicolinate synthase: BcerKBAB4_2635, BcerKBAB4_3568.
(4) (2S,4S)-4-Hydroxy-2,3,4,5-tetrahydrodipicolinate <=> 2,3,4,5-Tetrahydrodipicolinate. 2,3,4,5-Tetrahydrodipicolinate + NAD+ + H2O <=> (2S,4S)-4-Hydroxy-2,3,4,5-tetrahydrodipicolinate + NADH + H+ (R04198, EC 1.17.1.8). Catalysed by 4-hydroxy-tetrahydrodipicolinate reductase: BcerKBAB4_1458. Alternatively: 2,3,4,5-Tetrahydrodipicolinate + NADP+ + H2O <=> (2S,4S)-4-Hydroxy-2,3,4,5-tetrahydrodipicolinate + NADPH + H+ (R04199, EC 1.17.1.8). Catalysed by 4-hydroxy-tetrahydrodipicolinate reductase: BcerKBAB4_1458.
(5) 2,3,4,5-Tetrahydrodipicolinate <=> N-Acetyl-L-2-amino-6-oxopimelate. 2,3,4,5-Tetrahydrodipicolinate + Acetyl-CoA + H2O <=> N-Acetyl-L-2-amino-6-oxopimelate + CoA (R04364, EC 2.3.1.89). Catalysed by tetrahydrodipicolinate N-acetyltransferase: BcerKBAB4_3808.
(6) N-Acetyl-L-2-amino-6-oxopimelate <=> N6-Acetyl-LL-2,6-diaminoheptanedioate. N6-Acetyl-LL-2,6-diaminoheptanedioate + 2-Oxoglutarate <=> N-Acetyl-L-2-amino-6-oxopimelate + L-Glutamate (R04467, EC 2.6.1.-). Catalysed by aminotransferase: BcerKBAB4_3837.
(7) N6-Acetyl-LL-2,6-diaminoheptanedioate <=> LL-2,6-Diaminoheptanedioate. N6-Acetyl-LL-2,6-diaminoheptanedioate + H2O <=> Acetate + LL-2,6-Diaminoheptanedioate (R02733, EC 3.5.1.47). Catalysed by N-acetyldiaminopimelate deacetylase: BcerKBAB4_3807.
(8) LL-2,6-Diaminoheptanedioate <=> meso-2,6-Diaminoheptanedioate (R02735, EC 5.1.1.7). Catalysed by diaminopimelate epimerase: BcerKBAB4_4756.
(9) meso-2,6-Diaminoheptanedioate <=> L-Lysine. meso-2,6-Diaminoheptanedioate <=> L-Lysine + CO2 (R00451, EC 4.1.1.20). Catalysed by diaminopimelate decarboxylase: BcerKBAB4_1342.

Methionine biosynthesis, aspartate => homoserine => methionine (module M00017, complete in this genome)
(1) L-Aspartate <=> 4-Phospho-L-aspartate. Reaction R00480 (BcerKBAB4_1675, BcerKBAB4_3569), as in step 1 of module M00525.
(2) 4-Phospho-L-aspartate <=> L-Aspartate 4-semialdehyde. Reaction R02291 (BcerKBAB4_2241, BcerKBAB4_3570), as in step 2 of module M00525.
(3) L-Aspartate 4-semialdehyde <=> L-Homoserine. L-Homoserine + NAD+ <=> L-Aspartate 4-semialdehyde + NADH + H+ (R01773, EC 1.1.1.3). Catalysed by homoserine dehydrogenase: BcerKBAB4_1833, BcerKBAB4_2526, BcerKBAB4_5197. Alternatively: L-Homoserine + NADP+ <=> L-Aspartate 4-semialdehyde + NADPH + H+ (R01775, EC 1.1.1.3). Catalysed by homoserine dehydrogenase: BcerKBAB4_1833, BcerKBAB4_2526, BcerKBAB4_5197.
(4) L-Homoserine <=> O-Succinyl-L-homoserine. Succinyl-CoA + L-Homoserine <=> CoA + O-Succinyl-L-homoserine (R01777, EC 2.3.1.46). Catalysed by homoserine O-acetyltransferase/O-succinyltransferase: BcerKBAB4_4562; homoserine O-succinyltransferase/O-acetyltransferase: BcerKBAB4_5198.
(5) O-Succinyl-L-homoserine <=> L-Cystathionine. O-Succinyl-L-homoserine + L-Cysteine <=> L-Cystathionine + Succinate (R03260, EC 2.5.1.48). Catalysed by cystathionine gamma-synthase: BcerKBAB4_4110.
(6) From the product of step 3: L-Homoserine <=> O-Phospho-L-homoserine. ATP + L-Homoserine <=> ADP + O-Phospho-L-homoserine (R01771, EC 2.7.1.39). Catalysed by homoserine kinase: BcerKBAB4_1835.
(7) O-Phospho-L-homoserine <=> L-Cystathionine. Reaction R13363. No gene is listed for this step.
(8) L-Cystathionine <=> L-Homocysteine. L-Cystathionine + H2O <=> L-Homocysteine + Ammonia + Pyruvate (R01286, EC 4.4.1.13). Catalysed by cysteine-S-conjugate beta-lyase: BcerKBAB4_4111; cysteine-S-conjugate beta-lyase: BcerKBAB4_4728.
(9) L-Homocysteine <=> L-Methionine. 5-Methyltetrahydrofolate + L-Homocysteine <=> Tetrahydrofolate + L-Methionine (R00946, EC 2.1.1.13). Catalysed by 5-methyltetrahydrofolate--homocysteine methyltransferase: BcerKBAB4_4108; methionine synthase / methylenetetrahydrofolate reductase (NADH): BcerKBAB4_4109. Alternatively: 5-Methyltetrahydropteroyltri-L-glutamate + L-Homocysteine <=> Tetrahydropteroyltri-L-glutamate + L-Methionine (R04405, EC 2.1.1.14). Catalysed by 5-methyltetrahydropteroyltriglutamate--homocysteine methyltransferase: BcerKBAB4_3831.

Pimeloyl-ACP biosynthesis, BioC-BioH pathway, malonyl-ACP => pimeloyl-ACP (module M00572, complete in this genome)
(1) Malonyl-[acyl-carrier protein] <=> Malonyl-[acp] methyl ester. S-Adenosyl-L-methionine + Malonyl-[acyl-carrier protein] <=> S-Adenosyl-L-homocysteine + Malonyl-[acp] methyl ester (R09543, EC 2.1.1.197). Catalysed by malonyl-CoA O-methyltransferase: BcerKBAB4_3947.
(2) Malonyl-[acp] methyl ester <=> 3-Ketoglutaryl-[acp] methyl ester. Malonyl-[acp] methyl ester + Malonyl-[acyl-carrier protein] <=> 3-Ketoglutaryl-[acp] methyl ester + CO2 + Acyl-carrier protein (R10115, EC 2.3.1.179). Catalysed by 3-oxoacyl-[acyl-carrier-protein] synthase II: BcerKBAB4_1083.
(3) 3-Ketoglutaryl-[acp] methyl ester <=> 3-Hydroxyglutaryl-[acp] methyl ester. 3-Ketoglutaryl-[acp] methyl ester + NADPH + H+ <=> 3-Hydroxyglutaryl-[acp] methyl ester + NADP+ (R10116, EC 1.1.1.100). Catalysed by 3-oxoacyl-[acyl-carrier protein] reductase: BcerKBAB4_0158, BcerKBAB4_1705, BcerKBAB4_2927, BcerKBAB4_3061, BcerKBAB4_3258, BcerKBAB4_3556, BcerKBAB4_3674, BcerKBAB4_4454.
(4) 3-Hydroxyglutaryl-[acp] methyl ester <=> Enoylglutaryl-[acp] methyl ester. 3-Hydroxyglutaryl-[acp] methyl ester <=> Enoylglutaryl-[acp] methyl ester + H2O (R10117, EC 4.2.1.59). Catalysed by 3-hydroxyacyl-[acyl-carrier-protein] dehydratase: BcerKBAB4_2706, BcerKBAB4_5076.
(5) Enoylglutaryl-[acp] methyl ester <=> Glutaryl-[acp] methyl ester. Enoylglutaryl-[acp] methyl ester + NADPH + H+ <=> Glutaryl-[acp] methyl ester + NADP+ (R10118, EC 1.3.1.10). Catalysed by enoyl-[acyl-carrier protein] reductase I: BcerKBAB4_1126.
(6) Glutaryl-[acp] methyl ester <=> 3-Ketopimeloyl-[acp] methyl ester. Glutaryl-[acp] methyl ester + Malonyl-[acyl-carrier protein] <=> 3-Ketopimeloyl-[acp] methyl ester + CO2 + Acyl-carrier protein (R10119, EC 2.3.1.179). Catalysed by 3-oxoacyl-[acyl-carrier-protein] synthase II: BcerKBAB4_1083.
(7) 3-Ketopimeloyl-[acp] methyl ester <=> 3-Hydroxypimeloyl-[acp] methyl ester. 3-Ketopimeloyl-[acp] methyl ester + NADPH + H+ <=> 3-Hydroxypimeloyl-[acp] methyl ester + NADP+ (R10120, EC 1.1.1.100). Catalysed by 3-oxoacyl-[acyl-carrier protein] reductase: BcerKBAB4_0158, BcerKBAB4_1705, BcerKBAB4_2927, BcerKBAB4_3061, BcerKBAB4_3258, BcerKBAB4_3556, BcerKBAB4_3674, BcerKBAB4_4454.
(8) 3-Hydroxypimeloyl-[acp] methyl ester <=> Enoylpimeloyl-[acp] methyl ester. 3-Hydroxypimeloyl-[acp] methyl ester <=> Enoylpimeloyl-[acp] methyl ester + H2O (R10121, EC 4.2.1.59). Catalysed by 3-hydroxyacyl-[acyl-carrier-protein] dehydratase: BcerKBAB4_2706, BcerKBAB4_5076.
(9) Enoylpimeloyl-[acp] methyl ester <=> Pimeloyl-[acyl-carrier protein] methyl ester. Enoylpimeloyl-[acp] methyl ester + NADPH + H+ <=> Pimeloyl-[acyl-carrier protein] methyl ester + NADP+ (R10122, EC 1.3.1.10). Catalysed by enoyl-[acyl-carrier protein] reductase I: BcerKBAB4_1126.
(10) Pimeloyl-[acyl-carrier protein] methyl ester <=> Pimeloyl-[acyl-carrier protein]. Pimeloyl-[acyl-carrier protein] methyl ester + H2O <=> Pimeloyl-[acyl-carrier protein] + Methanol (R09725, EC 3.1.1.85). Catalysed by pimeloyl-[acyl-carrier protein] methyl ester esterase: BcerKBAB4_3948.

Riboflavin biosynthesis, plants and bacteria, GTP => riboflavin/FMN/FAD (module M00125, complete in this genome)
(1) GTP <=> 2,5-Diamino-6-(5-phospho-D-ribosylamino)pyrimidin-4(3H)-one. GTP + 4 H2O <=> Formate + 2,5-Diamino-6-(5-phospho-D-ribosylamino)pyrimidin-4(3H)-one + 2 Orthophosphate (R00425, EC 3.5.4.25). Catalysed by 3,4-dihydroxy 2-butanone 4-phosphate synthase / GTP cyclohydrolase II: BcerKBAB4_3943.
(2) 2,5-Diamino-6-(5-phospho-D-ribosylamino)pyrimidin-4(3H)-one <=> 5-Amino-6-(5'-phosphoribosylamino)uracil. 2,5-Diamino-6-(5-phospho-D-ribosylamino)pyrimidin-4(3H)-one + H2O <=> 5-Amino-6-(5'-phosphoribosylamino)uracil + Ammonia (R03459, EC 3.5.4.26). Catalysed by diaminohydroxyphosphoribosylaminopyrimidine deaminase / 5-amino-6-(5-phosphoribosylamino)uracil reductase: BcerKBAB4_3941.
(3) 5-Amino-6-(5'-phosphoribosylamino)uracil <=> 5-Amino-6-(5'-phospho-D-ribitylamino)uracil. 5-Amino-6-(5'-phospho-D-ribitylamino)uracil + NADP+ <=> 5-Amino-6-(5'-phosphoribosylamino)uracil + NADPH + H+ (R03458, EC 1.1.1.193). Catalysed by diaminohydroxyphosphoribosylaminopyrimidine deaminase / 5-amino-6-(5-phosphoribosylamino)uracil reductase: BcerKBAB4_3941.
(4) 5-Amino-6-(5'-phospho-D-ribitylamino)uracil <=> 5-Amino-6-(1-D-ribitylamino)uracil. 5-Amino-6-(5'-phospho-D-ribitylamino)uracil + H2O <=> 5-Amino-6-(1-D-ribitylamino)uracil + Orthophosphate (R07280, EC 3.1.3.104). Catalysed by 5-amino-6-(5-phospho-D-ribitylamino)uracil phosphatase: BcerKBAB4_1075.
(5) New starting compound: D-Ribulose 5-phosphate <=> L-3,4-Dihydroxybutan-2-one 4-phosphate. D-Ribulose 5-phosphate <=> L-3,4-Dihydroxybutan-2-one 4-phosphate + Formate (R07281, EC 4.1.99.12). Catalysed by 3,4-dihydroxy 2-butanone 4-phosphate synthase / GTP cyclohydrolase II: BcerKBAB4_3943.
(6) 5-Amino-6-(1-D-ribitylamino)uracil + L-3,4-Dihydroxybutan-2-one 4-phosphate <=> 6,7-Dimethyl-8-(D-ribityl)lumazine. 5-Amino-6-(1-D-ribitylamino)uracil + L-3,4-Dihydroxybutan-2-one 4-phosphate <=> 6,7-Dimethyl-8-(D-ribityl)lumazine + 2 H2O + Orthophosphate (R04457, EC 2.5.1.78). Catalysed by 6,7-dimethyl-8-ribityllumazine synthase: BcerKBAB4_3944.
(7) 6,7-Dimethyl-8-(D-ribityl)lumazine <=> Riboflavin. 2 6,7-Dimethyl-8-(D-ribityl)lumazine <=> Riboflavin + 5-Amino-6-(1-D-ribitylamino)uracil (R00066, EC 2.5.1.9). Catalysed by riboflavin synthase: BcerKBAB4_3942.
(8) Riboflavin <=> FMN. ATP + Riboflavin <=> ADP + FMN (R00549, EC 2.7.1.26). Catalysed by riboflavin kinase / FMN adenylyltransferase: BcerKBAB4_3631.
(9) FMN <=> FAD. ATP + FMN <=> Diphosphate + FAD (R00161, EC 2.7.7.2). Catalysed by riboflavin kinase / FMN adenylyltransferase: BcerKBAB4_3631.

Gluconeogenesis, oxaloacetate => fructose-6P (module M00003, complete in this genome)
(1) Oxaloacetate <=> Phosphoenolpyruvate. ATP + Oxaloacetate <=> ADP + Phosphoenolpyruvate + CO2 (R00341, EC 4.1.1.49). Catalysed by phosphoenolpyruvate carboxykinase (ATP): BcerKBAB4_4595.
(2) Phosphoenolpyruvate <=> 2-Phospho-D-glycerate. Reaction R00658 (BcerKBAB4_4927), as in step 9 of module M00001.
(3) 2-Phospho-D-glycerate <=> 3-Phospho-D-glycerate. Reaction R01518 (BcerKBAB4_1619, BcerKBAB4_1926, BcerKBAB4_2293, BcerKBAB4_3514, BcerKBAB4_4794, BcerKBAB4_4928), as in step 8 of module M00001.
(4) 3-Phospho-D-glycerate <=> 3-Phospho-D-glyceroyl phosphate. Reaction R01512 (BcerKBAB4_4930), as in step 7 of module M00001.
(5) 3-Phospho-D-glyceroyl phosphate <=> D-Glyceraldehyde 3-phosphate. Reaction R01061 (BcerKBAB4_4931, BcerKBAB4_4413), as in step 6 of module M00001. Alternatively: Reaction R01063 (BcerKBAB4_4413), as in step 6 of module M00001.
(6) D-Glyceraldehyde 3-phosphate <=> Glycerone phosphate. Reaction R01015 (BcerKBAB4_4929), as in step 5 of module M00001.
(7) Glycerone phosphate + D-Glyceraldehyde 3-phosphate <=> D-Fructose 1,6-bisphosphate. Reaction R01068 (BcerKBAB4_5133), as in step 4 of module M00001.
(8) D-Fructose 1,6-bisphosphate <=> D-Fructose 6-phosphate. D-Fructose 1,6-bisphosphate + H2O <=> D-Fructose 6-phosphate + Orthophosphate (R00762, EC 3.1.3.11). Catalysed by fructose-1,6-bisphosphatase II: BcerKBAB4_4783, BcerKBAB4_5131.

Menaquinone biosynthesis, chorismate (+ polyprenyl-PP) => menaquinol (module M00116, complete in this genome)
(1) Chorismate <=> Isochorismate (R01717, EC 5.4.4.2). Catalysed by isochorismate synthase: BcerKBAB4_2176; menaquinone-specific isochorismate synthase: BcerKBAB4_4698.
(2) Isochorismate <=> 2-Succinyl-5-enolpyruvyl-6-hydroxy-3-cyclohexene-1-carboxylate. Isochorismate + 2-Oxoglutarate <=> 2-Succinyl-5-enolpyruvyl-6-hydroxy-3-cyclohexene-1-carboxylate + CO2 (R08165, EC 2.2.1.9). Catalysed by 2-succinyl-5-enolpyruvyl-6-hydroxy-3-cyclohexene-1-carboxylate synthase: BcerKBAB4_4697.
(3) 2-Succinyl-5-enolpyruvyl-6-hydroxy-3-cyclohexene-1-carboxylate <=> (1R,6R)-6-Hydroxy-2-succinylcyclohexa-2,4-diene-1-carboxylate. 2-Succinyl-5-enolpyruvyl-6-hydroxy-3-cyclohexene-1-carboxylate <=> (1R,6R)-6-Hydroxy-2-succinylcyclohexa-2,4-diene-1-carboxylate + Pyruvate (R08166, EC 4.2.99.20). Catalysed by 2-succinyl-6-hydroxy-2,4-cyclohexadiene-1-carboxylate synthase: BcerKBAB4_4696.
(4) (1R,6R)-6-Hydroxy-2-succinylcyclohexa-2,4-diene-1-carboxylate <=> 2-Succinylbenzoate. 2-Succinylbenzoate + H2O <=> (1R,6R)-6-Hydroxy-2-succinylcyclohexa-2,4-diene-1-carboxylate (R04031, EC 4.2.1.113). Catalysed by o-succinylbenzoate synthase: BcerKBAB4_4693.
(5) 2-Succinylbenzoate <=> 2-Succinylbenzoyl-CoA. ATP + 2-Succinylbenzoate + CoA <=> AMP + Diphosphate + 2-Succinylbenzoyl-CoA (R04030, EC 6.2.1.26). Catalysed by o-succinylbenzoate---CoA ligase: BcerKBAB4_4694.
(6) 2-Succinylbenzoyl-CoA <=> 1,4-Dihydroxy-2-naphthoyl-CoA. 2-Succinylbenzoyl-CoA <=> 1,4-Dihydroxy-2-naphthoyl-CoA + H2O (R07263, EC 4.1.3.36). Catalysed by naphthoate synthase: BcerKBAB4_4695.
(7) 1,4-Dihydroxy-2-naphthoyl-CoA <=> 1,4-Dihydroxy-2-naphthoate. 1,4-Dihydroxy-2-naphthoyl-CoA + H2O <=> 1,4-Dihydroxy-2-naphthoate + CoA (R07262, EC 3.1.2.28). Catalysed by 1,4-dihydroxy-2-naphthoyl-CoA hydrolase: BcerKBAB4_4737.
(8) 1,4-Dihydroxy-2-naphthoate + all-trans-Polyprenyl diphosphate <=> Demethylmenaquinol. all-trans-Polyprenyl diphosphate + 1,4-Dihydroxy-2-naphthoate <=> Demethylmenaquinol + Diphosphate + CO2 (R10757, EC 2.5.1.74). Catalysed by 1,4-dihydroxy-2-naphthoate polyprenyltransferase: BcerKBAB4_2914, BcerKBAB4_4699.
(9) Demethylmenaquinol <=> Menaquinol. Demethylmenaquinol + S-Adenosyl-L-methionine <=> Menaquinol + S-Adenosyl-L-homocysteine (R09736, EC 2.1.1.163). Catalysed by demethylmenaquinone methyltransferase / 2-methoxy-6-polyprenyl-1,4-benzoquinol methylase: BcerKBAB4_1437.

C5 isoprenoid biosynthesis, non-mevalonate pathway (module M00096, complete in this genome)
(1) D-Glyceraldehyde 3-phosphate + Pyruvate <=> 1-Deoxy-D-xylulose 5-phosphate. Pyruvate + D-Glyceraldehyde 3-phosphate <=> 1-Deoxy-D-xylulose 5-phosphate + CO2 (R05636, EC 2.2.1.7). Catalysed by 1-deoxy-D-xylulose-5-phosphate synthase: BcerKBAB4_4029.
(2) 1-Deoxy-D-xylulose 5-phosphate <=> 2-C-Methyl-D-erythritol 4-phosphate. 2-C-Methyl-D-erythritol 4-phosphate + NADP+ <=> 1-Deoxy-D-xylulose 5-phosphate + NADPH + H+ (R05688, EC 1.1.1.267). Catalysed by 1-deoxy-D-xylulose-5-phosphate reductoisomerase: BcerKBAB4_3082, BcerKBAB4_3644.
(3) 2-C-Methyl-D-erythritol 4-phosphate <=> 4-(Cytidine 5'-diphospho)-2-C-methyl-D-erythritol. 2-C-Methyl-D-erythritol 4-phosphate + CTP <=> 4-(Cytidine 5'-diphospho)-2-C-methyl-D-erythritol + Diphosphate (R05633, EC 2.7.7.60). Catalysed by 2-C-methyl-D-erythritol 4-phosphate cytidylyltransferase: BcerKBAB4_0080.
(4) 4-(Cytidine 5'-diphospho)-2-C-methyl-D-erythritol <=> 2-Phospho-4-(cytidine 5'-diphospho)-2-C-methyl-D-erythritol. 4-(Cytidine 5'-diphospho)-2-C-methyl-D-erythritol + ATP <=> 2-Phospho-4-(cytidine 5'-diphospho)-2-C-methyl-D-erythritol + ADP (R05634, EC 2.7.1.148). Catalysed by 4-diphosphocytidyl-2-C-methyl-D-erythritol kinase: BcerKBAB4_0040.
(5) 2-Phospho-4-(cytidine 5'-diphospho)-2-C-methyl-D-erythritol <=> 2-C-Methyl-D-erythritol 2,4-cyclodiphosphate. 2-Phospho-4-(cytidine 5'-diphospho)-2-C-methyl-D-erythritol <=> 2-C-Methyl-D-erythritol 2,4-cyclodiphosphate + CMP (R05637, EC 4.6.1.12). Catalysed by 2-C-methyl-D-erythritol 2,4-cyclodiphosphate synthase: BcerKBAB4_0081.
(6) 2-C-Methyl-D-erythritol 2,4-cyclodiphosphate <=> 1-Hydroxy-2-methyl-2-butenyl 4-diphosphate. 2-C-Methyl-D-erythritol 2,4-cyclodiphosphate + 2 Reduced ferredoxin <=> 1-Hydroxy-2-methyl-2-butenyl 4-diphosphate + H2O + 2 Oxidized ferredoxin (R08689, EC 1.17.7.1). Catalysed by (E)-4-hydroxy-3-methylbut-2-enyl-diphosphate synthase: BcerKBAB4_4131. Alternatively: 1-Hydroxy-2-methyl-2-butenyl 4-diphosphate + H2O + Oxidized flavodoxin <=> 2-C-Methyl-D-erythritol 2,4-cyclodiphosphate + Reduced flavodoxin (R10859, EC 1.17.7.3). Catalysed by (E)-4-hydroxy-3-methylbut-2-enyl-diphosphate synthase: BcerKBAB4_4131.
(7) 1-Hydroxy-2-methyl-2-butenyl 4-diphosphate <=> Isopentenyl diphosphate. 1-Hydroxy-2-methyl-2-butenyl 4-diphosphate + 2 Reduced ferredoxin + 2 H+ <=> Isopentenyl diphosphate + 2 Oxidized ferredoxin + H2O (R05884, EC 1.17.7.4). Catalysed by 4-hydroxy-3-methylbut-2-en-1-yl diphosphate reductase: BcerKBAB4_4140.
(8) Isopentenyl diphosphate <=> Dimethylallyl diphosphate (R01123, EC 5.3.3.2). Catalysed by isopentenyl-diphosphate Delta-isomerase: BcerKBAB4_1422.

Heme biosynthesis, bacteria, glutamyl-tRNA => coproporphyrin III => heme (module M00926, complete in this genome)
(1) L-Glutamyl-tRNA(Glu) <=> (S)-4-Amino-5-oxopentanoate. L-Glutamyl-tRNA(Glu) + NADPH + H+ <=> (S)-4-Amino-5-oxopentanoate + tRNA(Glu) + NADP+ (R04109, EC 1.2.1.70). Catalysed by glutamyl-tRNA reductase: BcerKBAB4_4311.
(2) (S)-4-Amino-5-oxopentanoate <=> 5-Aminolevulinate. 5-Aminolevulinate <=> (S)-4-Amino-5-oxopentanoate (R02272, EC 5.4.3.8). Catalysed by glutamate-1-semialdehyde 2,1-aminomutase: BcerKBAB4_0447, BcerKBAB4_4306.
(3) 5-Aminolevulinate <=> Porphobilinogen. 2 5-Aminolevulinate <=> Porphobilinogen + 2 H2O (R00036, EC 4.2.1.24). Catalysed by porphobilinogen synthase: BcerKBAB4_4307.
(4) Porphobilinogen <=> Hydroxymethylbilane. 4 Porphobilinogen + H2O <=> Hydroxymethylbilane + 4 Ammonia (R00084, EC 2.5.1.61). Catalysed by hydroxymethylbilane synthase: BcerKBAB4_4309.
(5) Hydroxymethylbilane <=> Uroporphyrinogen III. Hydroxymethylbilane <=> Uroporphyrinogen III + H2O (R03165, EC 4.2.1.75). Catalysed by uroporphyrinogen-III synthase: BcerKBAB4_4308; uroporphyrinogen III methyltransferase / synthase: BcerKBAB4_1988.
(6) Uroporphyrinogen III <=> Coproporphyrinogen III. Uroporphyrinogen III <=> Coproporphyrinogen III + 4 CO2 (R03197, EC 4.1.1.37). Catalysed by uroporphyrinogen decarboxylase: BcerKBAB4_0989.
(7) Coproporphyrinogen III <=> Coproporphyrin III. Coproporphyrinogen III + 3 Oxygen <=> Coproporphyrin III + 3 Hydrogen peroxide (R04178, EC 1.3.3.15). Catalysed by protoporphyrinogen/coproporphyrinogen III oxidase: BcerKBAB4_0991, BcerKBAB4_2232.
(8) Coproporphyrin III <=> Fe-coproporphyrin III. Fe-coproporphyrin III + 2 H+ <=> Coproporphyrin III + Fe2+ (R11329, EC 4.99.1.9). Catalysed by protoporphyrin/coproporphyrin ferrochelatase: BcerKBAB4_0990.
(9) Fe-coproporphyrin III <=> Heme. Fe-coproporphyrin III + 2 Hydrogen peroxide <=> Heme + 2 CO2 + 4 H2O (R11522, EC 1.3.98.5). Catalysed by hydrogen peroxide-dependent heme synthase: BcerKBAB4_5181.

Deoxyribonucleotide biosynthesis, ADP/GDP/CDP/UDP => dATP/dGTP/dCTP/dUTP (module M00053, complete in this genome)
(1) ADP <=> dADP. dADP + Thioredoxin disulfide + H2O <=> Thioredoxin + ADP (R02017, EC 1.17.4.1). Catalysed by ribonucleoside-diphosphate reductase alpha chain: BcerKBAB4_1268, BcerKBAB4_1269; ribonucleoside-diphosphate reductase beta chain: BcerKBAB4_1270.
(2) dADP <=> dATP. ATP + dADP <=> ADP + dATP (R01137, EC 2.7.4.6). Catalysed by nucleoside-diphosphate kinase: BcerKBAB4_1439.
(3) New starting compound: GDP <=> dGDP. dGDP + Thioredoxin disulfide + H2O <=> GDP + Thioredoxin (R02019, EC 1.17.4.1). Catalysed by ribonucleoside-diphosphate reductase alpha chain: BcerKBAB4_1268, BcerKBAB4_1269; ribonucleoside-diphosphate reductase beta chain: BcerKBAB4_1270.
(4) dGDP <=> dGTP. ATP + dGDP <=> ADP + dGTP (R01857, EC 2.7.4.6). Catalysed by nucleoside-diphosphate kinase: BcerKBAB4_1439.
(5) New starting compound: CDP <=> dCDP. dCDP + Thioredoxin disulfide + H2O <=> Thioredoxin + CDP (R02024, EC 1.17.4.1). Catalysed by ribonucleoside-diphosphate reductase alpha chain: BcerKBAB4_1268, BcerKBAB4_1269; ribonucleoside-diphosphate reductase beta chain: BcerKBAB4_1270.
(6) dCDP <=> dCTP. ATP + dCDP <=> ADP + dCTP (R02326, EC 2.7.4.6). Catalysed by nucleoside-diphosphate kinase: BcerKBAB4_1439.
(7) New starting compound: UDP <=> dUDP. dUDP + Thioredoxin disulfide + H2O <=> Thioredoxin + UDP (R02018, EC 1.17.4.1). Catalysed by ribonucleoside-diphosphate reductase alpha chain: BcerKBAB4_1268, BcerKBAB4_1269; ribonucleoside-diphosphate reductase beta chain: BcerKBAB4_1270.
(8) dUDP <=> dUTP. ATP + dUDP <=> ADP + dUTP (R02331, EC 2.7.4.6). Catalysed by nucleoside-diphosphate kinase: BcerKBAB4_1439.

Siroheme biosynthesis, glutamyl-tRNA => siroheme (module M00846, complete in this genome)
(1) L-Glutamyl-tRNA(Glu) <=> (S)-4-Amino-5-oxopentanoate. Reaction R04109 (BcerKBAB4_4311), as in step 1 of module M00926.
(2) (S)-4-Amino-5-oxopentanoate <=> 5-Aminolevulinate. Reaction R02272 (BcerKBAB4_0447, BcerKBAB4_4306), as in step 2 of module M00926.
(3) 5-Aminolevulinate <=> Porphobilinogen. Reaction R00036 (BcerKBAB4_4307), as in step 3 of module M00926.
(4) Porphobilinogen <=> Hydroxymethylbilane. Reaction R00084 (BcerKBAB4_4309), as in step 4 of module M00926.
(5) Hydroxymethylbilane <=> Uroporphyrinogen III. Reaction R03165 (BcerKBAB4_4308, BcerKBAB4_1988), as in step 5 of module M00926.
(6) Uroporphyrinogen III <=> Precorrin 2. 2 S-Adenosyl-L-methionine + Uroporphyrinogen III <=> 2 S-Adenosyl-L-homocysteine + Precorrin 2 (R03194, EC 2.1.1.107). Catalysed by uroporphyrin-III C-methyltransferase: BcerKBAB4_1349; uroporphyrinogen III methyltransferase / synthase: BcerKBAB4_1988.
(7) Precorrin 2 <=> Sirohydrochlorin. Precorrin 2 + NAD+ <=> Sirohydrochlorin + NADH + H+ (R03947, EC 1.3.1.76). Catalysed by precorrin-2 dehydrogenase: BcerKBAB4_1351, BcerKBAB4_1986.
(8) Sirohydrochlorin <=> Siroheme. Siroheme + 2 H+ <=> Fe2+ + Sirohydrochlorin (R02864, EC 4.99.1.4). Catalysed by sirohydrochlorin ferrochelatase: BcerKBAB4_1350, BcerKBAB4_1987.

PreQ1 biosynthesis, GTP => 7-Aminomethyl-7-deazaguanine (module M00988, complete in this genome)
(1) GTP <=> Formamidopyrimidine nucleoside triphosphate. Reaction R00428 (BcerKBAB4_1435), as in step 1 of module M00126.
(2) Formamidopyrimidine nucleoside triphosphate <=> 2,5-Diaminopyrimidine nucleoside triphosphate. Reaction R05046 (BcerKBAB4_1435), as in step 2 of module M00126.
(3) 2,5-Diaminopyrimidine nucleoside triphosphate <=> 2,5-Diamino-6-(5'-triphosphoryl-3',4'-trihydroxy-2'-oxopentyl)-amino-4-oxopyrimidine. Reaction R05048 (BcerKBAB4_1435), as in step 3 of module M00126.
(4) 2,5-Diamino-6-(5'-triphosphoryl-3',4'-trihydroxy-2'-oxopentyl)-amino-4-oxopyrimidine <=> 7,8-Dihydroneopterin 3'-triphosphate. Reaction R04639 (BcerKBAB4_1435), as in step 4 of module M00126.
(5) 7,8-Dihydroneopterin 3'-triphosphate <=> 6-Carboxy-5,6,7,8-tetrahydropterin. 7,8-Dihydroneopterin 3'-triphosphate + H2O <=> 6-Carboxy-5,6,7,8-tetrahydropterin + Acetaldehyde + Triphosphate (R09959, EC 4.1.2.50). Catalysed by 6-pyruvoyltetrahydropterin/6-carboxytetrahydropterin synthase: BcerKBAB4_1257.
(6) 6-Carboxy-5,6,7,8-tetrahydropterin <=> 7-Carboxy-7-carbaguanine. 6-Carboxy-5,6,7,8-tetrahydropterin <=> 7-Carboxy-7-carbaguanine + Ammonia (R10002, EC 4.3.99.3). Catalysed by 7-carboxy-7-deazaguanine synthase: BcerKBAB4_1258.
(7) 7-Carboxy-7-carbaguanine <=> 7-Cyano-7-carbaguanine. 2 ATP + Ammonia + 7-Carboxy-7-carbaguanine <=> 2 AMP + 2 Diphosphate + 7-Cyano-7-carbaguanine (R09978, EC 6.3.4.20). Catalysed by 7-cyano-7-deazaguanine synthase: BcerKBAB4_1256.
(8) 7-Cyano-7-carbaguanine <=> 7-Aminomethyl-7-carbaguanine. 7-Aminomethyl-7-carbaguanine + 2 NADP+ <=> 7-Cyano-7-carbaguanine + 2 NADPH + 2 H+ (R07605, EC 1.7.1.13). Catalysed by 7-cyano-7-deazaguanine reductase: BcerKBAB4_1259.

Shikimate pathway, phosphoenolpyruvate + erythrose-4P => chorismate (module M00022, complete in this genome)
(1) Phosphoenolpyruvate + D-Erythrose 4-phosphate <=> 2-Dehydro-3-deoxy-D-arabino-heptonate 7-phosphate. Phosphoenolpyruvate + D-Erythrose 4-phosphate + H2O <=> 2-Dehydro-3-deoxy-D-arabino-heptonate 7-phosphate + Orthophosphate (R01826, EC 2.5.1.54). Catalysed by 3-deoxy-7-phosphoheptulonate synthase / chorismate mutase: BcerKBAB4_2751.
(2) 2-Dehydro-3-deoxy-D-arabino-heptonate 7-phosphate <=> 3-Dehydroquinate. 2-Dehydro-3-deoxy-D-arabino-heptonate 7-phosphate <=> 3-Dehydroquinate + Orthophosphate (R03083, EC 4.2.3.4). Catalysed by 3-dehydroquinate synthase: BcerKBAB4_1441.
(3) 3-Dehydroquinate <=> 3-Dehydroshikimate. 3-Dehydroquinate <=> 3-Dehydroshikimate + H2O (R03084, EC 4.2.1.10). Catalysed by 3-dehydroquinate dehydratase II: BcerKBAB4_4052.
(4) 3-Dehydroshikimate <=> Shikimate. Shikimate + NADP+ <=> 3-Dehydroshikimate + NADPH + H+ (R02413, EC 1.1.1.25). Catalysed by shikimate dehydrogenase: BcerKBAB4_4185.
(5) Shikimate <=> Shikimate 3-phosphate. ATP + Shikimate <=> ADP + Shikimate 3-phosphate (R02412, EC 2.7.1.71). Catalysed by shikimate kinase: BcerKBAB4_4089.
(6) Shikimate 3-phosphate <=> 5-O-(1-Carboxyvinyl)-3-phosphoshikimate. Phosphoenolpyruvate + Shikimate 3-phosphate <=> Orthophosphate + 5-O-(1-Carboxyvinyl)-3-phosphoshikimate (R03460, EC 2.5.1.19). Catalysed by 3-phosphoshikimate 1-carboxyvinyltransferase: BcerKBAB4_1443, BcerKBAB4_2747.
(7) 5-O-(1-Carboxyvinyl)-3-phosphoshikimate <=> Chorismate. 5-O-(1-Carboxyvinyl)-3-phosphoshikimate <=> Chorismate + Orthophosphate (R01714, EC 4.2.3.5). Catalysed by chorismate synthase: BcerKBAB4_1440, BcerKBAB4_2750.

Pyrimidine deoxyribonucleotide biosynthesis, UDP => dTTP (module M00938, complete in this genome)
(1) UDP <=> dUDP. Reaction R02018 (BcerKBAB4_1268, BcerKBAB4_1269, BcerKBAB4_1270), as in step 7 of module M00053.
(2) dUDP <=> dUTP. Reaction R02331 (BcerKBAB4_1439), as in step 8 of module M00053.
(3) dUTP <=> dUMP. dUTP + H2O <=> dUMP + Diphosphate (R02100, EC 3.6.1.23). Catalysed by dUTP diphosphatase: BcerKBAB4_5521.
(4) dUMP <=> dTMP. dUMP + 5,10-Methylenetetrahydrofolate <=> Dihydrofolate + dTMP (R02101, EC 2.1.1.45). Catalysed by thymidylate synthase: BcerKBAB4_2061. Alternatively: 5,10-Methylenetetrahydrofolate + dUMP + NADPH + H+ <=> Tetrahydrofolate + dTMP + NADP+ (R06613, EC 2.1.1.148). Catalysed by thymidylate synthase (FAD): BcerKBAB4_3449.
(5) dTMP <=> dTDP. ATP + dTMP <=> ADP + dTDP (R02094, EC 2.7.4.9). Catalysed by dTMP kinase: BcerKBAB4_0025.
(6) dTDP <=> dTTP. ATP + dTDP <=> ADP + dTTP (R02093, EC 2.7.4.6). Catalysed by nucleoside-diphosphate kinase: BcerKBAB4_1439.
